Fatty acid ester pathway in Saccharomyces cerevisiae S288C
Subsystem of The Consensus Genome-Scale Metabolic Model of Yeast (hongzhonglu/digital_cell_course), a genome-scale metabolic model of Saccharomyces cerevisiae S288C. It holds 16 reactions and 20 genes.

1. pyruvate decarboxylase (aldedyde-forming) (r_4651), EC 4.1.1.1
   2-oxobutanoate + H+ => carbon dioxide + propanal  (cytoplasm)
   Genes: PDC6 or PDC1 or PDC5
   Note: added for FA ester pathways (PR #190)

2. aldehyde dehydrogenase (1-propanol, NAD) (r_4652), EC 1.1.1.-, 1.1.1.1, 1.1.1.284
   H+ + NADH + propanal => NAD + propanol  (cytoplasm)
   Genes: ADH5 or SFA1 or ADH1
   Note: added for FA ester pathways (PR #190)

3. aldehyde dehydrogenase (1-propanol, NADP) (r_4654), EC 1.1.1.-, 1.1.1.2
   H+ + NADPH + propanal => NADP(+) + propanol  (cytoplasm)
   Genes: ADH7 or YPR1 or ADH6
   Note: added for FA ester pathways (PR #190)

4. aldehyde dehydrogenase (r_4678), EC 1.2.1.5
   H2O + NAD + propanal <=> H+ + NADH + propionate  (cytoplasm)
   Genes: ALD2 or ALD3 or ALD4
   Note: added for FA ester pathways (PR #190)

5. aldehyde dehydrogenase (1-propanol, NAD) (r_4653), EC 1.1.1.1
   H+ + NADH + propanal => NAD + propanol  (mitochondrion)
   Genes: ADH4 or ADH3
   Note: added for FA ester pathways (PR #190)

6. 2-oxo acid decarboxylase (r_4660), EC 4.1.1.1
   4-methylthio-2-oxobutanoate + H+ <=> carbon dioxide + methional  (cytoplasm)
   Genes: ARO9
   Note: added for FA ester pathways (PR #190)

7. aldehyde dehydrogenase (methionol, NAD) (r_4661), EC 1.1.1.-, 1.1.1.1, 1.1.1.284
   H+ + NADH + methional => NAD + methionol  (cytoplasm)
   Genes: ADH5 or SFA1 or ADH1
   Note: added for FA ester pathways (PR #190)

8. aldehyde dehydrogenase (methionol, NADP) (r_4663), EC 1.1.1.-, 1.1.1.2
   H+ + NADPH + methional => NADP(+) + methionol  (cytoplasm)
   Genes: ADH7 or YPR1 or ADH6
   Note: added for FA ester pathways (PR #190)

9. aldehyde dehydrogenase (methionol, NAD) (r_4662), EC 1.1.1.1
   H+ + NADH + methional => NAD + methionol  (mitochondrion)
   Genes: ADH4 or ADH3
   Note: added for FA ester pathways (PR #190)

10. pyruvate decarboxylase (hydroxy-phenyl) (r_4669), EC 4.1.1.1
   3-(4-hydroxyphenyl)pyruvate + H+ => carbon dioxide + (4-hydroxyphenyl)acetaldehyde  (cytoplasm)
   Genes: PDC6 or PDC1 or PDC5
   Note: added for FA ester pathways (PR #190)

11. aldehyde dehydrogenase (tyrosol, NAD) (r_4670), EC 1.1.1.-, 1.1.1.1, 1.1.1.284
   H+ + NADH + (4-hydroxyphenyl)acetaldehyde => NAD + tyrosol  (cytoplasm)
   Genes: ADH5 or SFA1 or ADH1
   Note: added for FA ester pathways (PR #190)

12. aldehyde dehydrogenase (tyrosol, NADP) (r_4672), EC 1.1.1.-, 1.1.1.2
   H+ + NADPH + (4-hydroxyphenyl)acetaldehyde => NADP(+) + tyrosol  (cytoplasm)
   Genes: ADH7 or YPR1 or ADH6
   Note: added for FA ester pathways (PR #190)

13. aldehyde dehydrogenase (tyrosol, NAD) (r_4671), EC 1.1.1.1
   H+ + NADH + (4-hydroxyphenyl)acetaldehyde => NAD + tyrosol  (mitochondrion)
   Genes: ADH4 or ADH3
   Note: added for FA ester pathways (PR #190)

14. short-chain-fatty-acid-CoA ligase (propionate) (r_4679), EC 6.2.1.3
   ATP + coenzyme A + propionate <=> AMP + diphosphate + propionyl-CoA  (peroxisome)
   Genes: FAA1 or FAA2 or FAA3 or FAA4
   Note: added for FA ester pathways (PR #190)

15. isobutyraldehyde dehydrogenase, c (r_4718), EC 1.2.1.3
   H2O + isobutyraldehyde + NAD <=> 2 H+ + NADH + isobutyrate  (cytoplasm)
   Genes: ALD4 or ALD6
   Note: Volatile esters and polyphosphate curation (PR #337)

16. 2-methylbutanal dehydrogenase, c (r_4719), EC 1.2.1.3
   2-methylbutanal + H2O + NAD <=> 2 H+ + NADH + 2-methylbutyrate  (cytoplasm)
   Genes: ALD4 or ALD6
   Note: Volatile esters and polyphosphate curation (PR #337)

Genes: PDC6, PDC1, PDC5, ADH5, SFA1, ADH1, ADH4, ADH3, ADH7, YPR1, ADH6, ARO9, ALD2, ALD3, ALD4, FAA1, FAA2, FAA3, FAA4, ALD6